partial TCA cycle (obligate autotrophs) in [Clostridium] innocuum
Subsystem of I46 (AGStecher/OMM12-Resource), a genome-scale metabolic model of [Clostridium] innocuum. It holds 8 reactions and 3 genes.

1. (S)-malate hydro-lyase (fumarate-forming) (rxn00799_c0), EC 4.2.1.2
   L-Malate ⇌ H2O + Fumarate  (cytosol)
   Genes: QQR26629_1 or QQR27207_1

2. citrate hydroxymutase (rxn00973_c0), EC 4.2.1.3, 4.2.1.4
   Citrate ⇌ Isocitrate  (cytosol)
   Genes: QQR25663_1

3. isocitrate hydro-lyase (cis-aconitate-forming) (rxn01388_c0), EC 4.2.1.3, 4.2.1.4
   Isocitrate ⇌ H2O + cis-Aconitate  (cytosol)
   Genes: QQR25663_1

4. citrate hydro-lyase (cis-aconitate-forming) (rxn00974_c0), EC 4.2.1.3, 4.2.1.4
   Citrate ⇌ H2O + cis-Aconitate  (cytosol)
   Genes: QQR25663_1

5. isocitrate hydro-lyase (cis-aconitate-forming) (rxn15280_c0), EC 4.2.1.3, 4.2.1.4
   D-threo-Isocitric acid ⇌ H2O + cis-Aconitate  (cytosol)
   Genes: QQR25663_1

6. isocitrate hydro-lyase (cis-aconitate-forming) (rxn15281_c0), EC 4.2.1.3, 4.2.1.4
   D-erythro-Isocitric acid ⇌ H2O + cis-Aconitate  (cytosol)
   Genes: QQR25663_1

7. citrate hydroxymutase (rxn15171_c0), EC 4.2.1.3, 4.2.1.4
   Citrate ⇌ D-threo-Isocitric acid  (cytosol)
   Genes: QQR25663_1

8. citrate hydroxymutase (rxn15172_c0), EC 4.2.1.3, 4.2.1.4
   Citrate ⇌ D-erythro-Isocitric acid  (cytosol)
   Genes: QQR25663_1